Base excision repair - Leuconostoc mesenteroides KFRI-MG
KEGG pathway lmk03410
Organism: Leuconostoc mesenteroides KFRI-MG (Prokaryotes > Bacteria > Bacilli > Leuconostoc)
Genes are placed on KEGG's reference pathway by orthology. The organism may not use every step.
Class: Genetic Information Processing > Replication and repair

Base excision repair (BER) is the predominant DNA damage repair pathway for the processing of small base lesions, derived from oxidation and alkylation damages. BER is normally defined as DNA repair initiated by lesion-specific DNA glycosylases and completed by either of the two sub-pathways: short-patch BER where only one nucleotide is replaced and long-patch BER where 2-13 nucleotides are replaced. Each sub-pathway of BER relies on the formation of protein complexes that assemble at the site of the DNA lesion and facilitate repair in a coordinated fashion. This process of complex formation appears to provide an increase in specificity and efficiency to the BER pathway, thereby facilitating the maintenance of genome integrity by preventing the accumulation of highly toxic repair intermediates.

Genes:
* LMES_1245: Uracil DNA glycosylase [K03648; EC 3.2.2.27]
* LMES_1614: A/G-specific DNA glycosylase [K03575; EC 3.2.2.31]
* LMES_0457: Formamidopyrimidine-DNA glycosylase [K10563; EC 3.2.2.23, 4.2.99.18]
* LMES_0187: 3-methyladenine DNA glycosylase [K01246; EC 3.2.2.20]
* LMES_1311: Exonuclease III [K01142; EC 3.1.11.2]
* LMES_0639: DNA polymerase I - 3'-5' exonuclease and polymerase domains [K02335; EC 2.7.7.7]
* LMES_1252: Single-stranded DNA-specific exonuclease [K07462; EC 3.1.-.-]
* LMES_0497: NAD-dependent DNA ligase [K01972; EC 6.5.1.2]
